# Monobactam biosynthesis - Devosia sp. D6-9
KEGG pathway devd00261
Organism: Devosia sp. D6-9 (Prokaryotes > Bacteria > Alphaproteobacteria > Devosia)
Derived from the reference map by orthology, which does not show that the pathway is active here.
Only part of this genome's gene assignments is listed here.
Class: Metabolism > Biosynthesis of other secondary metabolites

## Reactions
* Sulfate => Adenylyl sulfate. ATP + Sulfate <=> Diphosphate + Adenylyl sulfate (R00529, EC 2.7.7.4). Catalysed by bifunctional enzyme CysN/CysC: cysN (GHV40_10950); sulfate adenylyltransferase subunit 2: cysD (GHV40_10945).
